Lactobacillus kefiri DSM 20587 = JCM 5818 (Tjmoutinho/Lactobacillus): Pyruvate metabolism
Organism: Lentilactobacillus kefiri DSM 20587 = JCM 5818
11 reactions and 21 genes.
The model file names no subsystems; reactions are grouped by the subsystem or pathway that their identifiers have in BiGG, VMH, KEGG or MetaCyc, so a group may be only a fragment of its pathway.

1. (R)-Lactate:ferricytochrome-c 2-oxidoreductase, EC 1.1.2.4
   2 Cytochrome c3+ + D-Lactate ⇌ Pyruvate + 2 H+ + 2 Cytochrome c2+  (cytosol)
   Genes: 1423764_._4_._peg_._1630 or 1423764_._4_._peg_._2705 or 1423764_._4_._peg_._930

2. Pyruvate:oxygen 2-oxidoreductase (phosphorylating), EC 1.2.3.3
   O2 + Phosphate + Pyruvate + H+ → CO2 + H2O2 + Acetylphosphate  (cytosol)
   Genes: 1423764_._4_._peg_._3334 or 1423764_._4_._peg_._87 or 1423764_._4_._peg_._88

3. diphosphate:acetate phosphotransferase, EC 2.7.2.12
   PPi + Acetate ⇌ Phosphate + Acetylphosphate  (cytosol)
   Genes: 1423764_._4_._peg_._2841

4. (R)-Lactate:NAD+ oxidoreductase, EC 1.1.1.28
   NAD + D-Lactate ⇌ NADH + Pyruvate + H+  (cytosol)
   Genes: (1423764_._4_._peg_._1630 or 1423764_._4_._peg_._2705 or 1423764_._4_._peg_._930) or (1423764_._4_._peg_._1630 or 1423764_._4_._peg_._2705 or 1423764_._4_._peg_._930)

5. (S)-Lactate:ferricytochrome-c 2-oxidoreductase, EC 1.1.2.3
   2 Cytochrome c3+ + L-Lactate ⇌ Pyruvate + 2 H+ + 2 Cytochrome c2+  (cytosol)
   Genes: 1423764_._4_._peg_._1328 or 1423764_._4_._peg_._2266 or 1423764_._4_._peg_._2267 or 1423764_._4_._peg_._2716 or 1423764_._4_._peg_._2719

6. phosphate:oxaloacetate carboxy-lyase (adding phosphate;phosphoenolpyruvate-forming), EC 4.1.1.31
   Phosphate + Oxaloacetate + H+ ⇌ H2O + CO2 + Phosphoenolpyruvate  (cytosol)
   Genes: 1423764_._4_._peg_._1892

7. oxaloacetate carboxy-lyase (pyruvate-forming), EC 1.1.1.38, 1.1.1.40, 4.1.1.112
   Oxaloacetate + H+ → CO2 + Pyruvate  (cytosol)
   Genes: 1423764_._4_._peg_._2259 or (1423764_._4_._peg_._485 or 1423764_._4_._peg_._486 or 1423764_._4_._peg_._487)

8. (S)-lactaldehyde:NAD+ oxidoreductase, EC 1.2.1.-, 1.2.1.21, 1.2.1.22
   H2O + NAD + L-Lactaldehyde ⇌ NADH + 2 H+ + L-Lactate  (cytosol)
   Genes: 1423764_._4_._peg_._1876

9. (S)-lactate acetaldehyde-lyase (formate-forming), EC 4.1.2.36
   L-Lactate ⇌ Formate + Acetaldehyde  (cytosol)
   Genes: 1423764_._4_._peg_._1043

10. (S)-malate:NAD+ oxidoreductase (decarboxylating), EC 1.1.1.38, 1.1.1.39
   NAD + L-Malate → NADH + CO2 + Pyruvate  (cytosol)
   Genes: 1423764_._4_._peg_._1164

11. (S)-Malate:NADP+ oxidoreductase(oxaloacetate-decarboxylating), EC 1.1.1.40
   NADP + L-Malate → NADPH + CO2 + Pyruvate  (cytosol)
   Genes: 1423764_._4_._peg_._2260

Genes: 1423764_._4_._peg_._3334, 1423764_._4_._peg_._87, 1423764_._4_._peg_._88, 1423764_._4_._peg_._1630, 1423764_._4_._peg_._2705, 1423764_._4_._peg_._930, 1423764_._4_._peg_._1892, 1423764_._4_._peg_._2259, 1423764_._4_._peg_._485, 1423764_._4_._peg_._486, 1423764_._4_._peg_._487, 1423764_._4_._peg_._1328, 1423764_._4_._peg_._2266, 1423764_._4_._peg_._2267, 1423764_._4_._peg_._2716, 1423764_._4_._peg_._2719, 1423764_._4_._peg_._1876, 1423764_._4_._peg_._1164, 1423764_._4_._peg_._2841, 1423764_._4_._peg_._2260, 1423764_._4_._peg_._1043